# Phosphatidylcholine Biosynthesis PC(20:2(11Z,14Z)/16:1(9Z)) (SMP0014625, PW015496)

Organism: Homo sapiens
Category: Metabolic

## Description
Phosphatidylcholines (PC) are a class of phospholipids that incorporate a phosphocholine headgroup into a diacylglycerol backbone. They are the most abundant phospholipid in eukaryotic cell membranes and has both structural and signalling roles. In eukaryotes, there exist two phosphatidylcholine biosynthesis pathways: the Kennedy pathway and the methylation pathway. The Kennedy pathway begins with the direct phosphorylation of free choline into phosphocholine followed by conversion into CDP-choline and subsequently phosphatidylcholine. It is the major synthesis route in animals. The methylation pathway involves the 3 successive methylations of phosphatidylethanolamine to form phosphatidylcholine. The first reaction of the Kennedy pathway involves the cytosol-localized enzyme choline/ethanolamine kinase catalyzing the conversion of choline into phosphocholine. Second, choline-phosphate cytidylyltransferase, localized to the endoplasmic reticulum membrane, catalyzes the conversion of phosphocholine to CDP-choline. Last, choline/ethanolaminephosphotransferase catalyzes phosphatidylcholine biosynthesis from CDP-choline. It requires either magnesium or manganese ions as cofactors. A parallel Kennedy pathway forms phosphatidylethanolamine from ethanolamine - the only difference being a different enzyme, ethanolamine-phosphate cytidylyltransferase, catalyzing the second step. Phosphatidylethanolamine is also synthesized from phosphatidylserine in the mitochondrial membrane by phosphatidylserine decarboxylase. Phosphatidylethanolamine funnels into the methylation pathway in which phosphatidylethanolamine N-methyltransferase (PEMT) then catalyzes three sequential N-methylation steps to convert phosphatidylethanolamine to phosphatidylcholine. PEMT uses S-adenosyl-L-methionine as a methyl donor.

## Steps
1. PS(20:2(11Z,14Z)/16:1(9Z)) => PE(20:2(11Z,14Z)/16:1(9Z)) + Carbon dioxide; catalyst: Phosphatidylserine decarboxylase proenzyme (PISD)
2. PE(20:2(11Z,14Z)/16:1(9Z)) + S-Adenosylmethionine => S-Adenosylhomocysteine + PE-NMe(20:2(11Z,14Z)/16:1(9Z)); catalyst: Phosphatidylethanolamine N-methyltransferase (PEMT)
3. PE-NMe(20:2(11Z,14Z)/16:1(9Z)) + S-Adenosylmethionine => S-Adenosylhomocysteine + PE-NMe2(20:2(11Z,14Z)/16:1(9Z)); catalyst: Phosphatidylethanolamine N-methyltransferase (PEMT); EC 2.1.1.71
4. S-Adenosylmethionine + PE-NMe2(20:2(11Z,14Z)/16:1(9Z)) => S-Adenosylhomocysteine + PC(20:2(11Z,14Z)/16:1(9Z)); catalyst: Phosphatidylethanolamine N-methyltransferase (PEMT); EC 2.1.1.71
5. Ethanolamine + Adenosine triphosphate => Adenosine diphosphate + Hydrogen Ion + O-Phosphoethanolamine; catalyst: Choline kinase alpha (CHKA); EC 2.7.1.82
6. Cytidine triphosphate + O-Phosphoethanolamine => CDP-Ethanolamine + Pyrophosphate; catalyst: Ethanolamine-phosphate cytidylyltransferase (PCYT2); EC 2.7.7.14
7. CDP-Ethanolamine + DG(20:2(11Z,14Z)/16:1(9Z)/0:0) => Cytidine monophosphate + PE(20:2(11Z,14Z)/16:1(9Z)); catalyst: Choline/ethanolaminephosphotransferase 1 (CEPT1)
8. Choline + Adenosine triphosphate => Adenosine diphosphate + Phosphorylcholine; catalyst: Choline kinase alpha (CHKA)
9. Cytidine triphosphate + Phosphorylcholine => CDP-Choline + Pyrophosphate; catalyst: Choline-phosphate cytidylyltransferase A (PCYT1A); EC 2.7.7.15
10. CDP-Choline + DG(20:2(11Z,14Z)/16:1(9Z)/0:0) => Cytidine monophosphate + Hydrogen Ion + PC(20:2(11Z,14Z)/16:1(9Z)); catalyst: Choline/ethanolaminephosphotransferase 1 (CEPT1)

## Proteins
Phosphatidylethanolamine N-methyltransferase (PEMT, Q9UBM1); Phosphatidylserine decarboxylase proenzyme (PISD, Q9UG56); Ethanolamine-phosphate cytidylyltransferase (PCYT2, Q99447); Choline/ethanolaminephosphotransferase 1 (CEPT1, Q9Y6K0); Choline kinase alpha (CHKA, P35790); Choline-phosphate cytidylyltransferase A (PCYT1A, P49585)

## Metabolites
Adenosine diphosphate; Adenosine triphosphate; CDP-Choline; CDP-Ethanolamine; Carbon dioxide; Choline; Cytidine monophosphate; Cytidine triphosphate; DG(20:2(11Z,14Z)/16:1(9Z)/0:0); Ethanolamine; Hydrogen Ion; O-Phosphoethanolamine; PC(20:2(11Z,14Z)/16:1(9Z)); PE(20:2(11Z,14Z)/16:1(9Z)); PE-NMe(20:2(11Z,14Z)/16:1(9Z)); PE-NMe2(20:2(11Z,14Z)/16:1(9Z)); PS(20:2(11Z,14Z)/16:1(9Z)); Phosphorylcholine; Pyrophosphate; S-Adenosylhomocysteine; S-Adenosylmethionine

## References
PMID 19915674, PMID 22791820, PMID 10893425, PMID 24387990, PMID 24387991, PMID 7918629, PMID 9083101, PMID 14702039